Pyrimidine metabolism in an organism or community that the file does not name
Subsystem of Model Exported from COBRA Toolbox (emilpaulitz/PCM), a genome-scale metabolic model of an organism or community that the file does not name. It holds 56 reactions and 9 genes.

1. ATP:UDP phosphotransferase, EC 2.7.4.6
   Adenosine 5-triphosphate + Uridine diphosphate + 0.00284732 prot_G01474 → Adenosine 5-diphosphate + Uridine triphosphate  (chloroplast)
   Genes: ATAre_1_5G61000

2. ATP:UMP phosphotransferase (reversible), EC 2.7.4.14, 2.7.4.22
   Adenosine 5-diphosphate + Uridine diphosphate + 1.17539 prot_Q9LSA9 → Adenosine 5-triphosphate + Uridine 5-phosphate  (chloroplast)
   Genes: At3g18680

3. ATP:UMP phosphotransferase, EC 2.7.4.14, 2.7.4.22
   Adenosine 5-triphosphate + Uridine 5-phosphate + 1.17539 prot_Q9LSA9 → Adenosine 5-diphosphate + Uridine diphosphate  (chloroplast)
   Genes: At3g18680

4. ATP:CMP phosphotransferase (reversible), EC 2.7.4.14, 2.7.4.25
   Adenosine 5-diphosphate + CDP + 0.448197 prot_standard → Adenosine 5-triphosphate + Cytidine 5-monophosphate  (chloroplast)
   Note: Imported from aragem model, gpr from Uniprot

5. ATP:CMP phosphotransferase, EC 2.7.4.14, 2.7.4.25
   Adenosine 5-triphosphate + Cytidine 5-monophosphate + 0.448197 prot_standard → Adenosine 5-diphosphate + CDP  (chloroplast)
   Note: Imported from aragem model, gpr from Uniprot

6. ATP:dTDP phosphotransferase (reversible), EC 2.7.4.6
   Adenosine 5-diphosphate + dTTP + 0.00342846 prot_O49203 → Adenosine 5-triphosphate + H+, proton + dTDP  (chloroplast)
   Genes: At4g11010

7. ATP:cytidine 5'-phosphotransferase, EC 2.7.1.213, 2.7.1.48
   Adenosine 5-triphosphate + Cytidine + 0.0537798 prot_Q9LK34 → Adenosine 5-diphosphate + H+, proton + Cytidine 5-monophosphate  (chloroplast)
   Genes: At3g27190
   Note: Imported from aragem model, gpr from Uniprot

8. ATP:dTDP phosphotransferase (reversible), EC 2.7.4.6
   Adenosine 5-diphosphate + dTTP + 0.00343365 prot_Q8LAH8 → Adenosine 5-triphosphate + H+, proton + dTDP  (chloroplast)
   Genes: At4g23900

9. ATP:cytidine 5'-phosphotransferase, EC 2.7.1.213, 2.7.1.48
   Adenosine 5-triphosphate + Cytidine + 0.053998 prot_Q9FKS0 → Adenosine 5-diphosphate + H+, proton + Cytidine 5-monophosphate  (chloroplast)
   Genes: At5g40870
   Note: Imported from aragem model, gpr from Uniprot

10. ATP:dTDP phosphotransferase (reversible), EC 2.7.4.6
   Adenosine 5-diphosphate + dTTP + 0.00340394 prot_O64903 → Adenosine 5-triphosphate + H+, proton + dTDP  (chloroplast)
   Genes: At5g63310

11. ATP:CDP phosphotransferase, EC 2.7.4.6
   Adenosine 5-triphosphate + CDP + 0.00284732 prot_G01474 → Adenosine 5-diphosphate + Cytidine triphosphate  (chloroplast)
   Genes: ATAre_1_5G61000

12. ATP:dCDP phosphotransferase (reversible), EC 2.7.4.6
   Adenosine 5-diphosphate + dCTP + 0.00342846 prot_O49203 → Adenosine 5-triphosphate + H+, proton + dCDP  (chloroplast)
   Genes: At4g11010

13. ATP:uridine 5'-phosphotransferase, EC 2.7.1.213, 2.7.1.48
   Adenosine 5-triphosphate + Uridine + 0.0537798 prot_Q9LK34 → Adenosine 5-diphosphate + H+, proton + Uridine 5-phosphate  (chloroplast)
   Genes: At3g27190
   Note: Imported from aragem model, gpr from Uniprot

14. ATP:dCDP phosphotransferase (reversible), EC 2.7.4.6
   Adenosine 5-diphosphate + dCTP + 0.00343365 prot_Q8LAH8 → Adenosine 5-triphosphate + H+, proton + dCDP  (chloroplast)
   Genes: At4g23900

15. ATP:uridine 5'-phosphotransferase, EC 2.7.1.213, 2.7.1.48
   Adenosine 5-triphosphate + Uridine + 0.053998 prot_Q9FKS0 → Adenosine 5-diphosphate + H+, proton + Uridine 5-phosphate  (chloroplast)
   Genes: At5g40870
   Note: Imported from aragem model, gpr from Uniprot

16. ATP:dCDP phosphotransferase (reversible), EC 2.7.4.6
   Adenosine 5-diphosphate + dCTP + 0.00340394 prot_O64903 → Adenosine 5-triphosphate + H+, proton + dCDP  (chloroplast)
   Genes: At5g63310

17. ATP:dTDP phosphotransferase, EC 2.7.4.6
   Adenosine 5-triphosphate + H+, proton + dTDP + 0.0486281 prot_O49203 → Adenosine 5-diphosphate + dTTP  (chloroplast)
   Genes: At4g11010

18. ATP:dUDP phosphotransferase (reversible), EC 2.7.4.6
   Adenosine 5-diphosphate + dUTP + 0.00342846 prot_O49203 → Adenosine 5-triphosphate + dUDP  (chloroplast)
   Genes: At4g11010

19. ATP:dTDP phosphotransferase, EC 2.7.4.6
   Adenosine 5-triphosphate + H+, proton + dTDP + 0.0487018 prot_Q8LAH8 → Adenosine 5-diphosphate + dTTP  (chloroplast)
   Genes: At4g23900

20. ATP:dUDP phosphotransferase (reversible), EC 2.7.4.6
   Adenosine 5-diphosphate + dUTP + 0.00343365 prot_Q8LAH8 → Adenosine 5-triphosphate + dUDP  (chloroplast)
   Genes: At4g23900

21. ATP:dTDP phosphotransferase, EC 2.7.4.6
   Adenosine 5-triphosphate + H+, proton + dTDP + 0.0482804 prot_O64903 → Adenosine 5-diphosphate + dTTP  (chloroplast)
   Genes: At5g63310

22. ATP:dUDP phosphotransferase (reversible), EC 2.7.4.6
   Adenosine 5-diphosphate + dUTP + 0.00340394 prot_O64903 → Adenosine 5-triphosphate + dUDP  (chloroplast)
   Genes: At5g63310

23. ATP:dTMP phosphotransferase, EC 2.7.4.12, 2.7.4.9
   Adenosine 5-triphosphate + H+, proton + dTMP + 0.448197 prot_standard → Adenosine 5-diphosphate + dTDP  (chloroplast)
   Note: Imported from aragem model, gpr from Uniprot

24. ATP:deoxyuridine 5'-phosphotransferase, EC 2.7.1.145, 2.7.1.21
   Adenosine 5-triphosphate + H+, proton + Deoxyuridine + 0.448197 prot_standard → Adenosine 5-diphosphate + dUMP  (chloroplast)
   Note: Imported from aragem model, gpr from Uniprot

25. 5,10-methylenetetrahydrofolate,NADPH:dUMP C-methyltransferase, EC 2.1.1.148
   NADPH + H+, proton + 5,10-Methylenetetrahydrofolate + dUMP + 0.448197 prot_standard → NADP+ + 5,6,7,8-Tetrahydrofolate + dTMP  (chloroplast)
   Note: Evidence and GPR from Uniprot or BRENDA

26. ATP:dCDP phosphotransferase, EC 2.7.4.6
   Adenosine 5-triphosphate + H+, proton + dCDP + 0.0674371 prot_O49203 → Adenosine 5-diphosphate + dCTP  (chloroplast)
   Genes: At4g11010

27. dCTP aminohydrolase, EC 3.5.4.13
   H2O, water + dCTP + 0.448197 prot_standard → 3 H+, proton + dUTP + Ammonia  (chloroplast)
   Note: Evidence and GPR from Uniprot or BRENDA

28. 3-ureidopropanoate amidohydrolase, EC 3.5.1.6
   H2O, water + H+, proton + 3-Ureidopropionate + 0.448197 prot_standard → beta-Alanine + CO2, carbon dioxide + Ammonia  (chloroplast)
   Note: Evidence and GPR from Uniprot or BRENDA

29. 5,6-Dihydrouracil:NADP+ oxidoreductase (reversible), EC 1.3.1.2
   NADPH + H+, proton + Uracil + 8.13316 prot_Q9LVI9 → NADP+ + 5,6-Dihydrouracil  (chloroplast)
   Genes: At3g17810

30. 5,6-Dihydrouracil:NADP+ oxidoreductase, EC 1.3.1.2
   NADP+ + 5,6-Dihydrouracil + 32.5326 prot_Q9LVI9 → NADPH + H+, proton + Uracil  (chloroplast)
   Genes: At3g17810

31. uracil hydro-lyase (adding D-ribose 5-phosphate;pseudouridine-5'-phosphate-forming), EC 4.2.1.70
   2 H+, proton + D-Ribose 5-phosphate + Uracil + 0.448197 prot_standard → H2O, water + Pseudouridine 5'-phosphate  (chloroplast)
   Note: Evidence and GPR from Uniprot or BRENDA

32. cytidine-5'-monophosphate phosphohydrolase, EC 3.1.3.5, 3.1.3.91
   H2O, water + Cytidine 5-monophosphate + 0.448197 prot_standard → Orthophosphate + Cytidine  (chloroplast)
   Note: Evidence and GPR from Uniprot or BRENDA

33. GTP:cytidine 5'-phosphotransferase, EC 2.7.1.48
   Cytidine + Guanosine triphosphate + 4.70573 prot_Q9LK34 → H+, proton + Cytidine 5-monophosphate + Guanosine diphosphate  (chloroplast)
   Genes: At3g27190
   Note: Imported from aragem model, gpr from Uniprot

34. dCMP aminohydrolase, EC 3.5.4.12
   H2O, water + H+, proton + dCMP + 0.448197 prot_standard → dUMP + Ammonia  (chloroplast)
   Note: Evidence and GPR from Uniprot or BRENDA

35. cytidine aminohydrolase, EC 3.5.4.5
   H2O, water + H+, proton + Cytidine + 0.448197 prot_standard → Uridine + Ammonia  (chloroplast)
   Note: Evidence and GPR from Uniprot or BRENDA

36. GTP:uridine 5'-phosphotransferase, EC 2.7.1.48
   Uridine + Guanosine triphosphate + 4.70573 prot_Q9LK34 → H+, proton + Uridine 5-phosphate + Guanosine diphosphate  (chloroplast)
   Genes: At3g27190
   Note: Imported from aragem model, gpr from Uniprot

37. 2'-deoxycytidine diphosphate:oxidized-thioredoxin 2'-oxidoreductase, EC 1.17.4.1
   3 H+, proton + CDP + Thioredoxin + 0.448197 prot_standard → H2O, water + Thioredoxin disulfide + dCDP  (chloroplast)
   Note: Evidence and GPR from Uniprot or BRENDA

38. uridine 5'-monophosphate phosphohydrolase, EC 3.1.3.5
   H2O, water + Uridine 5-phosphate + 0.448197 prot_standard → Orthophosphate + Uridine  (chloroplast)
   Note: Evidence and GPR from Uniprot or BRENDA

39. GTP:uridine 5'-phosphotransferase, EC 2.7.1.48
   Uridine + Guanosine triphosphate + 4.72483 prot_Q9FKS0 → H+, proton + Uridine 5-phosphate + Guanosine diphosphate  (chloroplast)
   Genes: At5g40870
   Note: Imported from aragem model, gpr from Uniprot

40. dUTP nucleotidohydrolase, EC 3.6.1.23
   H2O, water + H+, proton + dUTP + 0.448197 prot_standard → Diphosphate, Pyrophosphate + dUMP  (chloroplast)
   Note: Evidence and GPR from Uniprot or BRENDA

41. UMP:diphosphate phospho-alpha-D-ribosyltransferase, EC 2.4.2.9
   Diphosphate, Pyrophosphate + Uridine 5-phosphate + 1.46607 prot_Q9M336 → 5-Phosphoribosyl 1-pyrophosphate + Uracil  (chloroplast)
   Genes: At3g53900

42. UMP:diphosphate phospho-alpha-D-ribosyltransferase (reversible), EC 2.4.2.9
   5-Phosphoribosyl 1-pyrophosphate + Uracil + 1.46607 prot_Q9M336 → Diphosphate, Pyrophosphate + Uridine 5-phosphate  (chloroplast)
   Genes: At3g53900

43. ATP:dCDP phosphotransferase, EC 2.7.4.6
   Adenosine 5-triphosphate + H+, proton + dCDP + 0.0675393 prot_Q8LAH8 → Adenosine 5-diphosphate + dCTP  (chloroplast)
   Genes: At4g23900

44. ATP:dCDP phosphotransferase, EC 2.7.4.6
   Adenosine 5-triphosphate + H+, proton + dCDP + 0.0669549 prot_O64903 → Adenosine 5-diphosphate + dCTP  (chloroplast)
   Genes: At5g63310

45. deoxycytidine aminohydrolase, EC 3.5.4.5
   H2O, water + H+, proton + Deoxycytidine + 0.448197 prot_standard → Deoxyuridine + Ammonia  (chloroplast)
   Note: Evidence and GPR from Uniprot or BRENDA

46. ATP:pseudouridine 5'-phosphotransferase, EC 2.7.1.83
   Adenosine 5-triphosphate + H+, proton + Pseudouridine + 0.448197 prot_standard → Adenosine 5-diphosphate + Pseudouridine 5'-phosphate  (chloroplast)
   Note: Evidence and GPR from Uniprot or BRENDA

47. uracil hydro-lyase (adding D-ribose 5-phosphate;pseudouridine-5'-phosphate-forming) (reversible), EC 4.2.1.70
   H2O, water + Pseudouridine 5'-phosphate + 0.448197 prot_standard → 2 H+, proton + D-Ribose 5-phosphate + Uracil  (chloroplast)
   Note: Evidence and GPR from Uniprot or BRENDA

48. UTP:formate 2'-oxidoreductase, EC 1.1.98.6
   Formate + Uridine triphosphate + H+, proton + 0.448197 prot_standard → H2O, water + dUTP + CO2, carbon dioxide  (chloroplast)
   Note: Evidence and GPR from Uniprot or BRENDA

49. 5,6-dihydrouracil amidohydrolase, EC 3.5.2.2
   H2O, water + 5,6-Dihydrouracil + 0.448197 prot_standard → 3-Ureidopropionate  (chloroplast)
   Note: Evidence and GPR from Uniprot or BRENDA

50. 5,6-dihydrouracil amidohydrolase (reversible), EC 3.5.2.2
   3-Ureidopropionate + 0.448197 prot_standard → H2O, water + 5,6-Dihydrouracil  (chloroplast)
   Note: Evidence and GPR from Uniprot or BRENDA

51. dUTP nucleotidohydrolase, EC 3.6.1.39
   H2O, water + dUTP + 0.448197 prot_standard → Orthophosphate + H+, proton + dUDP  (chloroplast)
   Note: Evidence and GPR from Uniprot or BRENDA

52. ATP:dUDP phosphotransferase, EC 2.7.4.6
   Adenosine 5-triphosphate + dUDP + 0.00342846 prot_O49203 → Adenosine 5-diphosphate + dUTP  (chloroplast)
   Genes: At4g11010

53. ATP:dUDP phosphotransferase, EC 2.7.4.6
   Adenosine 5-triphosphate + dUDP + 0.00343365 prot_Q8LAH8 → Adenosine 5-diphosphate + dUTP  (chloroplast)
   Genes: At4g23900

54. ATP:dUDP phosphotransferase, EC 2.7.4.6
   Adenosine 5-triphosphate + dUDP + 0.00340394 prot_O64903 → Adenosine 5-diphosphate + dUTP  (chloroplast)
   Genes: At5g63310

55. GTP:cytidine 5'-phosphotransferase, EC 2.7.1.48
   Cytidine + Guanosine triphosphate + 4.72483 prot_Q9FKS0 → H+, proton + Cytidine 5-monophosphate + Guanosine diphosphate  (chloroplast)
   Genes: At5g40870
   Note: Imported from aragem model, gpr from Uniprot

56. 2'-deoxyuridine 5'-diphosphate:oxidized-thioredoxin 2'-oxidoreductase, EC 1.17.4.1
   Uridine diphosphate + Thioredoxin + 0.448197 prot_standard → H2O, water + Thioredoxin disulfide + dUDP  (chloroplast)
   Note: Evidence and GPR from Uniprot or BRENDA

Genes: ATAre_1_5G61000, At3g18680, At3g27190, At5g40870, At3g53900, At3g17810, At4g11010, At4g23900, At5g63310